AGORA2 Helicobacter pylori Hp P 8b: Beta-alanine metabolism
Organism: Helicobacter pylori Hp P 8b
3 reactions and 4 genes.
Reactions are grouped by the subsystem they have in other AGORA2 strains.

1. Aminobutyraldehyde Dehydrogenase (ABUTD), EC 1.2.1.-, 1.2.1.19, 1.2.1.3
   4-Aminobutanal + Water + Nicotinamide adenine dinucleotide -> 4-Aminobutanoate + 2 proton + Nicotinamide adenine dinucleotide - reduced  (cytoplasm)
   Genes: WP_000860905.1 or AYS22_RS06070

2. Aspartate 1-Decarboxylase (ASP1DC), EC 4.1.1.11, 4.1.1.15
   L-aspartate + proton -> beta-alanine + Carbon dioxide  (cytoplasm)
   Genes: 992105.3.124.peg

3. beta-Alanyl-N(pai)-methyl-L-histidine hydrolase (BAMHH)
   Anserine + Water <-> 3-Methylhistidine + beta-alanine  (cytoplasm)
   Genes: AYS22_RS02420